Reactions with no subsystem in Lactiplantibacillus plantarum WCFS1 (part 1 of 2)
Subsystem of (lab-lplawcfs1)-(Lactobacillus_plantarum_WCFS1_includingChargeChemForm).seqplus (SystemsBioinformatics/metadraft), a genome-scale metabolic model of Lactiplantibacillus plantarum WCFS1. It holds 272 reactions and 217 genes.

reaction | equation | compartment | EC | gene rule | PMID
Pyridoxine exchange | Pyridoxine (pydxn_b) => Pyridoxine (pydxn_e) | extra_organism | - | PROTEIN_ASSOCIATION: SUBSYSTEM: S_PROTEIN_CLASS: | -
Melibiose exchange | Melibiose (melib_e) => Melibiose (melib_b) | extra_organism | - | PROTEIN_ASSOCIATION: SUBSYSTEM: S_PROTEIN_CLASS: | -
Sodium exchange | Sodium (na1_e) <=> Sodium (na1_b) | extra_organism | - | PROTEIN_ASSOCIATION: SUBSYSTEM: S_PROTEIN_CLASS: | -
Galactitol exchange | Galactitol (galt_e) => Galactitol (galt_b) | extra_organism | - | PROTEIN_ASSOCIATION: SUBSYSTEM: S_PROTEIN_CLASS: | -
L Alanine exchange | L Alanine (ala_L_b) => L Alanine (ala_L_e) | extra_organism | - | PROTEIN_ASSOCIATION: SUBSYSTEM: S_PROTEIN_CLASS: | -
2 Methylbutanal exchange | 2 Methylbutanal (2mbal_e) => 2 Methylbutanal (2mbal_b) | extra_organism | - | PROTEIN_ASSOCIATION: SUBSYSTEM: S_PROTEIN_CLASS: | -
glycogen exchange | glycogen (glycogen_e) => glycogen (glycogen_b) | extra_organism | - | PROTEIN_ASSOCIATION: SUBSYSTEM: S_PROTEIN_CLASS: | -
L sorbitol dehydrogenase L sorbose producing | L Sorbitol + Nicotinamide adenine dinucleotide => H + Nicotinamide adenine dinucleotide reduced + L Sorbose | cytosol | - | lp_3545 | -
L iditol 2 dehydrogenase | L Iditol + Nicotinamide adenine dinucleotide <=> H + Nicotinamide adenine dinucleotide reduced + L Sorbose | cytosol | - | lp_3545 | -
lactaldehyde dehydrogenase | L Lactaldehyde + H2O + Nicotinamide adenine dinucleotide <=> L Lactate + 2 H + Nicotinamide adenine dinucleotide reduced | cytosol | - | PROTEIN_ASSOCIATION: SUBSYSTEM: S_Central_MetabolismPROTEIN_CLASS: 1.2.1.22 | -
L lactate oxidase | L Lactate + O2 => Pyruvate + Hydrogen peroxide | cytosol | - | lp_3586 | -
pyruvate oxidase | Pyruvate + Phosphate + H + O2 => Acetyl phosphate + CO2 + Hydrogen peroxide | cytosol | - | lp_0852 or lp_3587 or lp_2629 or lp_3589 or lp_0849 | -
acylphosphatase | H2O + Acetyl phosphate => Acetate + H + Phosphate | cytosol | - | lp_1554 | -
O Acetyl L homoserine acetate lyase adding methanethiol | O Acetyl L homoserine + Hydrogen sulfide <=> Acetate + H + L Homocysteine | cytosol | - | lp_2536 | -
alanine transaminase | L Alanine + Pyridoxal <=> Pyruvate + H + Pyridoxamine | cytosol | - | PROTEIN_ASSOCIATION: SUBSYSTEM: S_PROTEIN_CLASS: 2.6.1.30 | -
lactate racemase | L Lactate <=> D Lactate | cytosol | - | lp_0105 and lp_0104 and lp_0107 and lp_0106 and lp_0109 | -
D alanine D lactate ligase reversible | D Alanine + ATP + D Lactate <=> Phosphate + D Alanyl D lactate + ADP | cytosol | - | lp_2345 | -
D lactate oxidase | D Lactate + O2 => Pyruvate + Hydrogen peroxide | cytosol | - | lp_0291 | -
Glycerol exchange | Glycerol (glyc_e) => Glycerol (glyc_b) | extra_organism | - | PROTEIN_ASSOCIATION: SUBSYSTEM: S_PROTEIN_CLASS: | -
1 3 propanediol dehydrogenase | Propane 1 3 diol + Nicotinamide adenine dinucleotide <=> H + 3 Hydroxypropanal + Nicotinamide adenine dinucleotide reduced | cytosol | - | lp_3051 | -
L Fucose exchange | L Fucose (fuc_L_e) => L Fucose (fuc_L_b) | extra_organism | - | PROTEIN_ASSOCIATION: SUBSYSTEM: S_PROTEIN_CLASS: | -
Nitrate exchange | Nitrate (no3_e) <=> Nitrate (no3_b) | extra_organism | - | PROTEIN_ASSOCIATION: SUBSYSTEM: S_PROTEIN_CLASS: | - Closed in the default model.
aryl alcohol dehydrogenase | H + Nicotinamide adenine dinucleotide reduced + Phenylacetaldehyde <=> Phenylethyl alcohol + Nicotinamide adenine dinucleotide | cytosol | - | lp_3054 | -
L Asparagine exchange | L Asparagine (asn_L_e) <=> L Asparagine (asn_L_b) | extra_organism | - | PROTEIN_ASSOCIATION: SUBSYSTEM: S_PROTEIN_CLASS: | - Closed in the default model.
L Cysteine exchange | L Cysteine (cys_L_b) => L Cysteine (cys_L_e) | extra_organism | - | PROTEIN_ASSOCIATION: SUBSYSTEM: S_PROTEIN_CLASS: | -
maltose O acetyltransferase | Acetyl CoA + Maltose => Acetyl maltose + Coenzyme A | cytosol | - | lp_3553 or lp_2878 or lp_2550 | -
CPS synthase complex LPL specific | 2 dTDP 6 deoxy L mannose + UDPglucose + 4 H2O + UDPgalactose <=> 5 H + UDP + UMP + capsular polysaccharide linkage unit LPL specific + 2 dTDP | cytosol | - | (lp_1197 and lp_1199 and lp_1198 and lp_1206 and lp_1201 and lp_1203 and lp_1202 and lp_1205 and lp_1204) or (lp_1185 and lp_1177 and lp_1179 and lp_1178 and lp_1182 and lp_1183 and lp_1180 and lp_1181 and lp_1184) or (lp_2107 and lp_2106 and lp_2104 and lp_2103 and lp_2102 and lp_2101 and lp_2100 and lp_2108 and lp_2099) or (lp_1222 and lp_1221 and lp_1220 and lp_1227 and lp_1226 and lp_1225 and lp_1224 and lp_1216 and lp_1215) | -
biomass equation LPL Retentostat B t576h No ATP costs | 1e-05 moldybdopterin guanine dinucleotide + 0.01378 ribitol teichoic acid n25 with glucose substitutions + 0.002906 RNA LPL specific + 0.00013 lipoteichoic acid n25 LPL specific + 0.0002 Undecaprenyl diphosphate + 0.002 Nicotinamide adenine dinucleotide + 1e-05 Biotin + 0.000164 1 lysyl phosphatidyl glycerol LPL specific + 0.000596 DNA LPL specific + 0.1462 peptidoglycan with D lac as C terminal residue to form pentadepsipeptide + 1e-06 Pyridoxal 5 phosphate + 0.000625 Phospatidylglycerol LPL specific + 0.1294 capsular polysaccharide linkage unit LPL specific + 1e-05 Thiamine diphosphate + 1.8e-05 Cardiolipin LPL specific + 0.001717 L plantarum specific protein composition for biomass version 60 + 0.0002 Coenzyme A + 1e-05 5 6 7 8 Tetrahydrofolate => | cytosol | - | PROTEIN_ASSOCIATION: SUBSYSTEM: PROTEIN_CLASS: | -
biomass equation LPL specific | 0.0002 Coenzyme A + 0.01378 ribitol teichoic acid n25 with glucose substitutions + 0.1294 capsular polysaccharide linkage unit LPL specific + 0.002 Nicotinamide adenine dinucleotide + 0.00243 L plantarum specific protein composition for biomass version 60 + 0.000625 Phospatidylglycerol LPL specific + 1e-05 5 6 7 8 Tetrahydrofolate + 1e-05 moldybdopterin guanine dinucleotide + 0.1462 peptidoglycan with D lac as C terminal residue to form pentadepsipeptide + 1e-05 Biotin + 0.0002 Undecaprenyl diphosphate + 0.000164 1 lysyl phosphatidyl glycerol LPL specific + 0.000617 DNA LPL specific + 0.002784 RNA LPL specific + 1e-05 Thiamine diphosphate + 27.2 ATP + 0.00013 lipoteichoic acid n25 LPL specific + 27.2 H2O + 1.8e-05 Cardiolipin LPL specific + 1e-06 Pyridoxal 5 phosphate => 27.2 ADP + 27.2 Phosphate + 27.2 H | cytosol | - | PROTEIN_ASSOCIATION: SUBSYSTEM: S_PROTEIN_CLASS: | - Closed in the default model.
CPS synthase complex LPL specific | dTDP 6 deoxy L mannose + 2 UDPglucose + 5 H2O + 2 UDPgalactose <=> 6 H + 3 UDP + UMP + capsular polysaccharide linkage unit LPL specific + dTDP | cytosol | - | (lp_1197 and lp_1199 and lp_1198 and lp_1206 and lp_1201 and lp_1203 and lp_1202 and lp_1205 and lp_1204) or (lp_1185 and lp_1177 and lp_1179 and lp_1178 and lp_1182 and lp_1183 and lp_1180 and lp_1181 and lp_1184) or (lp_2107 and lp_2106 and lp_2104 and lp_2103 and lp_2102 and lp_2101 and lp_2100 and lp_2108 and lp_2099) or (lp_1222 and lp_1221 and lp_1220 and lp_1227 and lp_1226 and lp_1225 and lp_1224 and lp_1216 and lp_1215) | -
L Aspartate exchange | L Aspartate (asp_L_e) => L Aspartate (asp_L_b) | extra_organism | - | PROTEIN_ASSOCIATION: SUBSYSTEM: S_PROTEIN_CLASS: | -
L ribulokinase ribitol | Ribitol + ATP => ADP + D Ribitol 5 phosphate + H | cytosol | - | lp_3556 | -
CTPD ribitol 5 phosphate cytidylyltransferase | CTP + H + D Ribitol 5 phosphate => Diphosphate + CDPribitol | cytosol | - | lp_1816 | -
CDP ribitol phosphoribitoltransferase 25 units with ribitol P | Undecaprenyl diphospho N acetylglucosamine N acetylmannosamine glycerolphosphate + 25 CDPribitol => 25 H + undecaprenyl teichoic acid with ribitol + 25 CMP | cytosol | - | ((lp_0343 and lp_0344) and lp_1819) or ((lp_0343 and lp_0344) and lp_1818) or ((lp_0343 and lp_0344) and lp_1977) | -
teichoic acid peptidoglycan ligase | undecaprenyl teichoic acid with ribitol => Undecaprenyl phosphate + teichoic acid containing ribitol P | cytosol | - | PROTEIN_ASSOCIATION: SUBSYSTEM: S_Cell_Envelope_BiosynthesisPROTEIN_CLASS: | -
D Alanine ribitol teichoic acid ligase | teichoic acid containing ribitol P + 25 ATP + 25 D Alanine => 25 Phosphate + ribitol teichoic acid n25 with D Ala substitutions + 25 ADP | cytosol | - | (lp_2019 and lp_2018 and lp_1406 and lp_2016) or (lp_2019 and lp_2018 and lp_2017 and lp_2016) | -
Glucose ribitol teichoic acid ligase | teichoic acid containing ribitol P + 25 UDPglucose => 25 UDP + ribitol teichoic acid n25 with glucose substitutions + 25 H | cytosol | - | lp_2747 or lp_2989 or lp_1372 | -
phospho N acetylmuramoyl pentapeptide transferase meso 2 6 diaminopimelate | Undecaprenyl phosphate + UDP N acetylmuramoyl L alanyl D glutamyl meso 2 6 diaminopimeloyl D alanyl D lactate => UMP + Undecaprenyl diphospho N acetylmuramoyl L alanyl D glutamyl meso 2 6 diaminopimeloyl D alanyl D lactate | cytosol | - | lp_2199 | -
UDP N acetylglucosamine N acetylmuramyl pentapeptide pyrophosphoryl undecaprenol N acetylglucosamine transferase | UDP N acetyl D glucosamine + Undecaprenyl diphospho N acetylmuramoyl L alanyl D glutamyl meso 2 6 diaminopimeloyl D alanyl D lactate => UDP + H + Undecaprenyl diphospho N acetylmuramoyl N acetylglucosamine L alanyl D glutamyl meso 2 6 diaminopimeloyl D alanyl D lactate | cytosol | - | lp_2196 | -
peptidoglycan glycosyltransferase | Undecaprenyl diphospho N acetylmuramoyl N acetylglucosamine L alanyl D glutamyl meso 2 6 diaminopimeloyl D alanyl D lactate => peptidoglycan with D lac as C terminal residue to form pentadepsipeptide + Undecaprenyl diphosphate | cytosol | - | (lp_1413 and lp_1568 and lp_1751) or (lp_1413 and lp_2200 and lp_1751) | -
ribitol 5 phosphate 2 dehydrogenase NADP | D Ribitol 5 phosphate + Nicotinamide adenine dinucleotide phosphate <=> D Ribulose 5 phosphate + Nicotinamide adenine dinucleotide phosphate reduced + H | cytosol | - | lp_1817 | -
nicotinamidase reversible | H2O + Nicotinamide <=> Nicotinate + Ammonium | cytosol | - | lp_2612 | -
L Isoleucine exchange | L Isoleucine (ile_L_b) => L Isoleucine (ile_L_e) | extra_organism | - | PROTEIN_ASSOCIATION: SUBSYSTEM: S_PROTEIN_CLASS: | -
phosphogluconate dehydrogenase | Nicotinamide adenine dinucleotide phosphate + 6 Phospho D gluconate => CO2 + Nicotinamide adenine dinucleotide phosphate reduced + D Ribulose 5 phosphate | cytosol | - | lp_1251 or lp_1541 | -
4 hydroxyphenylacetate 3 monooxygenase | 4 Hydroxyphenylacetate + O2 + H + Nicotinamide adenine dinucleotide reduced => H2O + Nicotinamide adenine dinucleotide + 3 4 Dihydroxyphenylacetate | cytosol | - | lp_0070 | -
Glycine exchange | Glycine (gly_b) => Glycine (gly_e) | extra_organism | - | PROTEIN_ASSOCIATION: SUBSYSTEM: S_PROTEIN_CLASS: | -
acyl carrier protein synthase | Coenzyme A + apoprotein acyl carrier protein => Acyl carrier Protein + Adenosine 3 5 bisphosphate + H | cytosol | - | (lp_1672 and lp_0522) or (lp_0522 and lp_1629) | -
Malonyl CoAacyl carrier protein S malonyltransferase | Acyl carrier Protein + Malonyl CoA => Coenzyme A + Malonyl acyl carrier protein | cytosol | - | lp_1673 | -
beta ketoacyl ACP synthase III | Acetyl CoA + Malonyl acyl carrier protein + H => CO2 + Acetoacetyl acyl carrier protein + Coenzyme A | cytosol | - | lp_0588 or lp_1671 | -
3R 3 Hydroxybutanoyl acyl carrier proteinNADP oxidoreductase | Acetoacetyl acyl carrier protein + Nicotinamide adenine dinucleotide phosphate reduced + H => Nicotinamide adenine dinucleotide phosphate + 3R 3 Hydroxybutanoyl acyl carrier protein | cytosol | - | lp_1674 | -
3R 3 Hydroxybutanoyl acyl carrier protein hydro lyase | 3R 3 Hydroxybutanoyl acyl carrier protein => H2O + But 2 enoyl acyl carrier protein | cytosol | - | lp_1670 or lp_1677 | -
Butyryl acyl carrier proteinmalonyl CoA C acyltransferase | H + Nicotinamide adenine dinucleotide reduced + But 2 enoyl acyl carrier protein => Butyryl acyl carrier protein + Nicotinamide adenine dinucleotide | cytosol | - | lp_1681 | -
Butyryl acyl carrier proteinmalonyl acyl carrier proteinC acyltransferase decarboxylating | Butyryl acyl carrier protein + Malonyl acyl carrier protein + H => Acyl carrier Protein + CO2 + 3 Oxohexanoyl acyl carrier protein | cytosol | - | lp_1675 | -
3R 3 Hydroxyhexanoyl acyl carrier proteinNADP oxidoreductase | Nicotinamide adenine dinucleotide phosphate reduced + H + 3 Oxohexanoyl acyl carrier protein => Nicotinamide adenine dinucleotide phosphate + R 3 Hydroxyhexanoyl acp | cytosol | - | lp_1674 | -
3R 3 Hydroxybutanoyl acyl carrier protein hydro lyase | R 3 Hydroxyhexanoyl acp => trans Hex 2 enoyl acp + H2O | cytosol | - | lp_1670 or lp_1677 | -
Hexanoyl acyl carrier proteinmalonyl CoA C acyltransferase | trans Hex 2 enoyl acp + H + Nicotinamide adenine dinucleotide reduced => Hexanoyl acyl carrier protein + Nicotinamide adenine dinucleotide | cytosol | - | lp_1681 | -
Hexanoyl acyl carrier proteinmalonyl acyl carrier protein C acyltransferase | Hexanoyl acyl carrier protein + Malonyl acyl carrier protein + H => CO2 + Acyl carrier Protein + 3 Oxooctanoyl acyl carrier protein | cytosol | - | lp_1675 | -
3R 3 Hydroxyoctanoyl acyl carrier proteinNADP oxidoreductase | 3 Oxooctanoyl acyl carrier protein + H + Nicotinamide adenine dinucleotide phosphate reduced => R 3 Hydroxyoctanoyl acyl carrier protein + Nicotinamide adenine dinucleotide phosphate | cytosol | - | lp_1674 | -
3R 3 Hydroxybutanoyl acyl carrier protein hydro lyase | R 3 Hydroxyoctanoyl acyl carrier protein => H2O + trans Oct 2 enoyl acp | cytosol | - | lp_1670 or lp_1677 | -
Octanoyl acyl carrier proteinmalonyl CoA C acyltransferase | H + trans Oct 2 enoyl acp + Nicotinamide adenine dinucleotide reduced => Nicotinamide adenine dinucleotide + Octanoyl acyl carrier protein | cytosol | - | lp_1681 | -
Octanoyl acyl carrier proteinmalonyl acyl carrier protein C acyltransferase decarboxylating | Malonyl acyl carrier protein + Octanoyl acyl carrier protein + H => Acyl carrier Protein + 3 Oxodecanoyl acyl carrier protein + CO2 | cytosol | - | lp_1675 | -
3R 3 Hydroxydecanoyl acyl carrier proteinNADP oxidoreductase | H + Nicotinamide adenine dinucleotide phosphate reduced + 3 Oxodecanoyl acyl carrier protein => 3R 3 Hydroxydecanoyl acyl carrier protein + Nicotinamide adenine dinucleotide phosphate | cytosol | - | lp_1674 | -
3R 3 Hydroxybutanoyl acyl carrier protein hydro lyase | 3R 3 Hydroxydecanoyl acyl carrier protein => H2O + trans Dec 2 enoyl acyl carrier protein | cytosol | - | lp_1670 or lp_1677 | -
Decanoyl acyl carrier proteinmalonyl CoA C acyltransferase | H + trans Dec 2 enoyl acyl carrier protein + Nicotinamide adenine dinucleotide reduced => Nicotinamide adenine dinucleotide + Decanoyl acyl carrier protein | cytosol | - | lp_1681 | -
Decanoyl acyl carrier proteinmalonyl acyl carrier protein C acyltransferase | Decanoyl acyl carrier protein + Malonyl acyl carrier protein + H => Acyl carrier Protein + CO2 + 3 Oxododecanoyl acyl carrier protein | cytosol | - | lp_1675 | -
3R 3 Hydroxydodecanoyl acyl carrier proteinNADP oxidoreductase | Nicotinamide adenine dinucleotide phosphate reduced + H + 3 Oxododecanoyl acyl carrier protein => Nicotinamide adenine dinucleotide phosphate + R 3 Hydroxydodecanoyl acyl carrier protein | cytosol | - | lp_1674 | -
3R 3 Hydroxybutanoyl acyl carrier protein hydro lyase | R 3 Hydroxydodecanoyl acyl carrier protein => H2O + trans Dodec 2 enoyl acyl carrier protein | cytosol | - | lp_1670 or lp_1677 | -
Dodecanoyl acyl carrier protein malonyl CoA C acyltransferase | H + trans Dodec 2 enoyl acyl carrier protein + Nicotinamide adenine dinucleotide reduced => Nicotinamide adenine dinucleotide + Dodecanoyl acyl carrier protein | cytosol | - | lp_1681 | -
Dodecanoyl acyl carrier proteinmalonyl acyl carrier protein C acyltransferase | Dodecanoyl acyl carrier protein + Malonyl acyl carrier protein + H => Acyl carrier Protein + 3 Oxotetradecanoyl acyl carrier protein + CO2 | cytosol | - | lp_1675 | -
3R 3 Hydroxytetradecanoyl acyl carrier proteinNADP oxidoreductase | Nicotinamide adenine dinucleotide phosphate reduced + H + 3 Oxotetradecanoyl acyl carrier protein => Nicotinamide adenine dinucleotide phosphate + 3R 3 Hydroxytetradecanoyl acyl carrier protein | cytosol | - | lp_1674 | -
3R 3 Hydroxypalmitoyl acyl carrier protein hydro lyase | 3R 3 Hydroxytetradecanoyl acyl carrier protein => H2O + trans Tetradec 2 enoyl acyl carrier protein | cytosol | - | lp_1670 or lp_1677 | -
Tetradecanoyl acyl carrier proteinmalonyl CoA C acyltransferase | H + trans Tetradec 2 enoyl acyl carrier protein + Nicotinamide adenine dinucleotide reduced => Tetradecanoyl acyl carrier protein + Nicotinamide adenine dinucleotide | cytosol | - | lp_1681 | -
1 Acyl glycerol 3 phosphate acyltransferase Lb plantarum specific | 0.03 Tetradecanoyl acyl carrier protein + 0.32 cis Octadec 2 enoyl acyl carrier protein + 0.02 Octadecanoyl acyl carrier protein + 0.26 Hexadecanoyl acyl carrier protein + 0.12 cis Hexadec 2 enoyl acyl carrier protein + 0.25 cyclopropanoyl octadecanoyl acyl carrier protein + 0.01 1 Acyl sn glycerol 3 phosphate Lb plantarum specific => Acyl carrier Protein + 0.01 phosphatidic acid Lb plantarum specific | cytosol | - | lp_2060 | -
CDP Diacylglycerol synthetase LPL specific | 0.01 phosphatidic acid Lb plantarum specific + CTP + H <=> Diphosphate + 0.01 CDPdiacylglycerol LPL specific | cytosol | - | lp_2050 | -
Phosphatidylglycerol synthase LPL specific | sn Glycerol 3 phosphate + 0.01 CDPdiacylglycerol LPL specific <=> H + CMP + 0.01 Phosphatidylglycerophosphate LPL specific | cytosol | - | lp_2303 | -
Phosphatidylglycerol phosphate phosphatase LPL specific | H2O + 0.01 Phosphatidylglycerophosphate LPL specific => Phosphate + 0.01 Phospatidylglycerol LPL specific | cytosol | - | PROTEIN_ASSOCIATION: SUBSYSTEM: S_PROTEIN_CLASS: 3.1.3.27 | -
Cardiolipin Synthase LPL specific | 0.02 Phospatidylglycerol LPL specific <=> Glycerol + 0.01 Cardiolipin LPL specific | cytosol | - | lp_3273 | -
Lipoteichoic acid synthase LPL specific | 0.01 Diglucosyl diacylglycerol + 0.25 Phospatidylglycerol LPL specific => 0.25 1 2 Diacylglycerol LPL specific + 0.01 lipoteichoic acid n25 LPL specific | cytosol | - | PROTEIN_ASSOCIATION: SUBSYSTEM: S_PROTEIN_CLASS: 2.7.8.20 | -
D Alanine lipoteichoic acid ligase | 25 D Alanine + 0.01 lipoteichoic acid n25 LPL specific + 25 ATP => 25 ADP + 25 Phosphate + 0.01 Lipoteichoic acid n25 with 100 D Ala substitutions LPL specific | cytosol | - | (lp_2019 and lp_2018 and lp_1406 and lp_2016) or (lp_2019 and lp_2018 and lp_2017 and lp_2016) | -
Glucose lipoteichoic acid ligase | 0.01 lipoteichoic acid n25 LPL specific + 25 UDPglucose => 25 UDP + 25 H + 0.01 Lipoteichoic acid n25 with glucose residues LPL specific | cytosol | - | lp_1312 or lp_1311 or lp_2843 or lp_1299 or lp_2498 or lp_2844 | -
1 2 diacylglycerol 3 glucosyltransferase LPL specific | 0.01 1 2 Diacylglycerol LPL specific + 2 UDPglucose => 2 UDP + 2 H + 0.01 Diglucosyl diacylglycerol | cytosol | - | lp_1275 and lp_1276 | -
Diacylglycerol kinase LPL specific | 0.01 1 2 Diacylglycerol LPL specific + ATP => 0.01 phosphatidic acid Lb plantarum specific + H + ADP | cytosol | - | lp_1968 | -
lysylphosphatidyl glycerol synthetase | L Lysine tRNA Lys + 0.01 Phospatidylglycerol LPL specific => tRNA Lys + 0.01 1 lysyl phosphatidyl glycerol LPL specific | cytosol | - | lp_0690 | -
Tetradecanoyl acyl carrier proteinmalonyl acyl carrier protein C acyltransferase | Tetradecanoyl acyl carrier protein + Malonyl acyl carrier protein + H => Acyl carrier Protein + CO2 + 3 Oxohexadecanoyl acp | cytosol | - | lp_1675 | -
3R 3 Hydroxypalmitoyl acyl carrier proteinNADP oxidoreductase | 3 Oxohexadecanoyl acp + Nicotinamide adenine dinucleotide phosphate reduced + H => 3R 3 Hydroxypalmitoyl acyl carrier protein + Nicotinamide adenine dinucleotide phosphate | cytosol | - | lp_1674 | -
3R 3 Hydroxypalmitoyl acyl carrier protein hydro lyase | 3R 3 Hydroxypalmitoyl acyl carrier protein => H2O + trans Hexadec 2 enoyl acyl carrier protein | cytosol | - | lp_1670 or lp_1677 | -
Fatty acid enoyl isomerase FabM reaction | trans Hexadec 2 enoyl acyl carrier protein <=> cis Hexadec 2 enoyl acyl carrier protein | cytosol | - | PROTEIN_ASSOCIATION: SUBSYSTEM: S_PROTEIN_CLASS: | -
glycerol 3 phosphate acyltransferase Lb plantarum specific | 0.03 Tetradecanoyl acyl carrier protein + 0.32 cis Octadec 2 enoyl acyl carrier protein + 0.02 Octadecanoyl acyl carrier protein + 0.26 Hexadecanoyl acyl carrier protein + 0.12 cis Hexadec 2 enoyl acyl carrier protein + 0.25 cyclopropanoyl octadecanoyl acyl carrier protein + sn Glycerol 3 phosphate => Acyl carrier Protein + 0.01 1 Acyl sn glycerol 3 phosphate Lb plantarum specific | cytosol | - | PROTEIN_ASSOCIATION: SUBSYSTEM: S_PROTEIN_CLASS: 2.3.1.15 | -
Hexadecanoyl acyl carrier proteinmalonyl CoA C acyltransferase | H + Nicotinamide adenine dinucleotide reduced + trans Hexadec 2 enoyl acyl carrier protein => Hexadecanoyl acyl carrier protein + Nicotinamide adenine dinucleotide | cytosol | - | lp_1681 | -
Hexadecanoyl acyl carrier proteinmalonyl acyl carrier protein C acyltransferase | Malonyl acyl carrier protein + Hexadecanoyl acyl carrier protein + H => Acyl carrier Protein + CO2 + 3 Oxooctadecanoyl acp | cytosol | - | lp_1675 | -
3R 3 Hydroxyoctadecanoyl acyl carrier proteinNADP oxidoreductase | Nicotinamide adenine dinucleotide phosphate reduced + H + 3 Oxooctadecanoyl acp => 3R 3 Hydroxyoctadecanoyl acyl carrier protein + Nicotinamide adenine dinucleotide phosphate | cytosol | - | lp_1674 | -
3R 3 Hydroxyoctadecanoyl acyl carrier protein hydro lyase | 3R 3 Hydroxyoctadecanoyl acyl carrier protein => H2O + trans Octadec 2 enoyl acyl carrier protein | cytosol | - | lp_1670 or lp_1677 | -
Fatty acid enoyl isomerase FabM reaction 181 | trans Octadec 2 enoyl acyl carrier protein <=> cis Octadec 2 enoyl acyl carrier protein | cytosol | - | PROTEIN_ASSOCIATION: SUBSYSTEM: S_PROTEIN_CLASS: | -
cyclopropane fatty acid synthase n180 | cis Octadec 2 enoyl acyl carrier protein + S Adenosyl L methionine => cyclopropanoyl octadecanoyl acyl carrier protein + S Adenosyl L homocysteine + H | cytosol | - | lp_1696 or lp_3174 | -
Octadecanoyl acyl carrier proteinmalonyl CoA C acyltransferase | H + Nicotinamide adenine dinucleotide reduced + trans Octadec 2 enoyl acyl carrier protein => Octadecanoyl acyl carrier protein + Nicotinamide adenine dinucleotide | cytosol | - | lp_1681 | -
DNA synthesis LPL specific | 0.28 dTTP + 0.22 dGTP + 1.37 H2O + 0.22 dCTP + 1.37 ATP + 0.28 dATP => 1.37 ADP + 0.01 DNA LPL specific + Diphosphate + 1.37 Phosphate + 1.37 H | cytosol | - | PROTEIN_ASSOCIATION: SUBSYSTEM: S_Nucleotide_MetabolismPROTEIN_CLASS: | -
2 methylpropanoic acid exchange | 2 methylpropanoic acid (2mpa_e) => 2 methylpropanoic acid (2mpa_b) | extra_organism | - | PROTEIN_ASSOCIATION: SUBSYSTEM: S_PROTEIN_CLASS: | -
Guanine exchange | Guanine (gua_e) <=> Guanine (gua_b) | extra_organism | - | PROTEIN_ASSOCIATION: SUBSYSTEM: S_PROTEIN_CLASS: | -
3 methylbutanol exchange | 3 methylbutanol (3mbol_e) => 3 methylbutanol (3mbol_b) | extra_organism | - | PROTEIN_ASSOCIATION: SUBSYSTEM: S_PROTEIN_CLASS: | -
aspartate transaminase | 2 Oxoglutarate + L Phenylalanine <=> L Glutamate + Phenylpyruvate | cytosol | - | lp_1739 or lp_2684 or lp_1280 | -
aspartate transaminase | 2 Oxoglutarate + L Tyrosine <=> L Glutamate + 3 4 Hydroxyphenyl pyruvate | cytosol | - | lp_1739 or lp_2684 or lp_1280 | -
hydroxyphenylpyruvate reductase | H + 3 4 Hydroxyphenyl pyruvate + Nicotinamide adenine dinucleotide reduced <=> Nicotinamide adenine dinucleotide + R 3 4 Hydroxyphenyl lactate | cytosol | - | PROTEIN_ASSOCIATION: SUBSYSTEM: S_Amino_Acid_MetabolismPROTEIN_CLASS: 1.1.1.237 | -
glutamyl tRNA Gln L glutamine amido ligase ADP forming | L Glutamyl tRNA Glu + L Glutamine + H2O + ATP <=> L Glutamate + ADP + Phosphate + L Glutaminyl tRNA Gln + H | cytosol | - | lp_1148 and lp_1149 and lp_1147 | -
protein synthesis LPL belonging to biomass version 60 | 0.011 L Cysteinyl tRNA Cys + 0.06 L Aspartyl tRNA Asp + 0.04 L Prolyl tRNA Pro + 0.006 L Tryptophanyl tRNA Trp + 0.043 L Isoleucyl tRNA Ile + 0.306 ATP + 0.056 L Seryl tRNA Ser + 2 GTP + 0.064 L Threonyl tRNA Thr + 2.306 H2O + 0.083 L Glutaminyl tRNA Gln + 0.125 L Alanyl tRNA Ala + 0.034 L Phenylalanyl tRNA Phe + 0.023 L Glutamyl tRNA Glu + 0.04 L Arginyl tRNA Arg + 0.06 L Valyl tRNA Val + 0.078 L Leucyl tRNA Leu + 0.022 L Methionyl tRNA Met + 0.028 L Tyrosyl tRNA Tyr + 0.017 L Histidyl tRNA His + 0.084 Glycyl tRNA Gly + 0.06 L Asparaginyl tRNA Asn + 0.066 L Lysine tRNA Lys => 0.011 tRNA Cys + 0.04 tRNA Arg + 0.04 tRNA Pro + 0.106 tRNA Glu + 0.006 tRNA Trp + 0.066 tRNA Lys + 0.064 tRNA Thr + 0.017 tRNA His + 0.06 tRNA Asn + 0.034 tRNA Phe + 2.306 H + 0.125 tRNA Ala + 2 GDP + 0.06 tRNA Val + 0.306 ADP + 0.028 tRNA Tyr + 0.001 L plantarum specific protein composition for biomass version 60 + 0.022 tRNA Met + 2.306 Phosphate + 0.084 tRNA Gly + 0.056 tRNA Ser + 0.06 tRNA Asp + 0.078 tRNA Leu + 0.043 tRNA Ile | cytosol | - | PROTEIN_ASSOCIATION: SUBSYSTEM: S_PROTEIN_CLASS: | -
aspartate transaminase | 2 Oxoglutarate + L Aspartate <=> L Glutamate + Oxaloacetate | cytosol | - | lp_1739 | -
methionine transaminase | 2 Oxoglutarate + H + L Methionine <=> L Glutamate + 4 Methylthio 2 oxobutanoate | cytosol | - | PROTEIN_ASSOCIATION: SUBSYSTEM: S_Amino_Acid_MetabolismPROTEIN_CLASS: | -
4 methylthio 2 oxobutyrate decarboxylase | 4 Methylthio 2 oxobutanoate => CO2 + Methional | cytosol | - | PROTEIN_ASSOCIATION: SUBSYSTEM: S_Amino_Acid_MetabolismPROTEIN_CLASS: | -
aromatic amino acid transaminase Trp aKG | 2 Oxoglutarate + L Tryptophan <=> L Glutamate + Indolepyruvate | cytosol | - | lp_2684 or lp_1280 | -